One subsystem of SRR22360833_bin.5 (ParkinsonLab/Chicken_microbiome), a genome-scale metabolic model of an organism or community that the file does not name: 3 reactions.
The model file names no subsystems; reactions are grouped by the subsystem or pathway that their identifiers have in BiGG, VMH, KEGG or MetaCyc, so a group may be only a fragment of its pathway.

reaction | equation | compartment | EC | gene rule | PMID
(R)-Propane-1,2-diol transport via diffusion (extracellular to periplasm) | (R)-1,2-Propanediol [cytosol] <-> (R)-1,2-Propanediol [extracellular space] | several | - | - | -
Dimethyl sulfoxide transport via diffusion (extracellular to periplasm) | DMSO [cytosol] <-> DMSO [extracellular space] | several | - | - | -
Indole transport via diffusion (extracellular to periplasm) | indol [cytosol] <-> indol [extracellular space] | several | - | - | -

Subsystem: Transport, Outer Membrane Porin